Terpenoid backbone biosynthesis in Streptomyces pluripotens
Subsystem of KBase model GCF_000802245.2, a genome-scale metabolic model of Streptomyces pluripotens. It holds 13 reactions and 12 genes.
The model file names no subsystems; reactions are grouped by the subsystem or pathway that their identifiers have in BiGG, VMH, KEGG or MetaCyc, so a group may be only a fragment of its pathway.

reaction | equation | compartment | EC | gene rule | PMID
rxn04996_c0: dimethyallyl diphosphate:NADP+ oxidoreductase | NADPH + H+ + 1-Hydroxy-2-methyl-2-butenyl 4-diphosphate => H2O + NADP + DMAPP | cytosol | 1.17.1.2 | LK06_RS21510 | -
rxn00830_c0: Isopentenyl-diphosphate delta3-delta2-isomerase | Isopentenyldiphosphate <=> DMAPP | cytosol | 5.3.3.2 | LK06_RS28675 | -
rxn01213_c0: Dimethylallyl-diphosphate:isopentenyl-diphosphate | Isopentenyldiphosphate + DMAPP => PPi + H+ + Geranyldiphosphate | cytosol | 2.5.1.1 | LK06_RS28735 and LK06_RS29450 and LK06_RS22505 and LK06_RS01900 and LK06_RS30855 | -
rxn01466_c0: Geranyl-diphosphate:isopentenyl-diphosphate geranyltrans-transferase | Isopentenyldiphosphate + Geranyldiphosphate => PPi + H+ + Farnesyldiphosphate | cytosol | 2.5.1.10 | LK06_RS12745 or (LK06_RS28735 and LK06_RS29450 and LK06_RS22505 and LK06_RS01900 and LK06_RS30855) | -
rxn01486_c0: trans,trans-Farnesyl-diphosphate:isopentenyl-diphosphate farnesyltranstransferase | Isopentenyldiphosphate + Farnesyldiphosphate => PPi + H+ + Geranylgeranyl diphosphate | cytosol | 2.5.1.29 | LK06_RS12745 or (LK06_RS29450 and LK06_RS01900) | -
rxn09345_c0: Undecaprenyl diphosphate synthase | 8 Isopentenyldiphosphate + Farnesyldiphosphate => 8 PPi + 8 H+ + Bactoprenyl diphosphate | cytosol | 2.5.1.31 | - | -
rxn03958_c0: 1-Deoxy-D-xylulose-5-phosphate isomeroreductase | NADP + 2-C-methyl-D-erythritol4-phosphate <=> NADPH + H+ + 1-deoxy-D-xylulose5-phosphate | cytosol | 1.1.1.267 | LK06_RS24700 | -
rxn08352_c0: 1-hydroxy-2-methyl-2-(E)-butenyl 4-diphosphate reductase (dmpp) | NADH + H+ + 1-Hydroxy-2-methyl-2-butenyl 4-diphosphate => H2O + NAD + DMAPP | cytosol | 1.17.1.2 | LK06_RS21510 | -
rxn08756_c0: isopentenyl-diphosphate:NAD+ oxidoreductase | NADH + H+ + 1-Hydroxy-2-methyl-2-butenyl 4-diphosphate => H2O + NAD + Isopentenyldiphosphate | cytosol | 1.17.1.2 | LK06_RS21510 | -
rxn03907_c0: CTP: 2-C-Methyl-D-erythritol 4-phosphate cytidylyltransferase | CTP + 2-C-methyl-D-erythritol4-phosphate <=> PPi + 4--cytidine5-diphospho-2-C-methyl-D-erythritol | cytosol | 2.7.7.60 | LK06_RS17870 | -
rxn03908_c0: ATP:4-(Cytidine 5'-diphospho)-2-C-methyl-D-erythritol 2-phosphotransferase | ATP + 4--cytidine5-diphospho-2-C-methyl-D-erythritol <=> ADP + H+ + 2-phospho-4--cytidine5-diphospho-2-C-methyl-D-erythritol | cytosol | 2.7.1.148 | LK06_RS19715 | -
rxn03910_c0: 2-Phospho-4-(cytidine 5'-diphospho)-2-C-methyl-D-erythritol CMP-lyase (cyclizing) | 2-phospho-4--cytidine5-diphospho-2-C-methyl-D-erythritol <=> CMP + 2-C-methyl-D-erythritol2-4-cyclodiphosphate | cytosol | 4.6.1.12 | LK06_RS17875 | -
rxn04113_c0: isopentenyl-diphosphate:NAD(P)+ oxidoreductase | NADPH + H+ + 1-Hydroxy-2-methyl-2-butenyl 4-diphosphate => H2O + NADP + Isopentenyldiphosphate | cytosol | 1.17.1.2 | LK06_RS21510 | -